One subsystem of NL_bin_23_pep (JianfengLiu1/Biohydrogen_GEMs_iMeta), a genome-scale metabolic model of an organism or community that the file does not name: 13 reactions and 5 genes.
The model file names no subsystems; reactions are grouped by the subsystem or pathway that their identifiers have in BiGG, VMH, KEGG or MetaCyc, so a group may be only a fragment of its pathway.

1. Phosphoribosylaminoimidazole carboxylase (mutase rxn), EC 5.4.99.18
   5-amino-1-(5-phospho-D-ribosyl)imidazole-4-carboxylate <-> 5-phosphoribosyl-5-carboxyaminoimidazole  (cytosol)
   Genes: NL_bin_23_GM000104

2. Glutamine phosphoribosyldiphosphate amidotransferase, EC 2.4.2.14
   L-Glutamine + H2O + 5-Phospho-alpha-D-ribose 1-diphosphate -> L-Glutamate + Diphosphate + 5-Phospho-beta-D-ribosylamine  (cytosol)

3. Phosphoribosylglycinamide synthase, EC 6.3.4.13
   ATP + Glycine + 5-Phospho-beta-D-ribosylamine <-> ADP + N1-(5-Phospho-D-ribosyl)glycinamide + H+ + Phosphate  (cytosol)
   Genes: NL_bin_23_GM000116

4. Phosphoribosylglycinamide formyltransferase, EC 2.1.2.2
   10-Formyltetrahydrofolate + N1-(5-Phospho-D-ribosyl)glycinamide <-> N2-Formyl-N1-(5-phospho-D-ribosyl)glycinamide + H+ + 5,6,7,8-Tetrahydrofolate  (cytosol)
   Genes: NL_bin_23_GM000116

5. Phosphoribosylformylglycinamidine synthase, EC 6.3.5.3
   ATP + N2-Formyl-N1-(5-phospho-D-ribosyl)glycinamide + L-Glutamine + H2O -> ADP + 2-(Formamido)-N1-(5-phospho-D-ribosyl)acetamidine + L-Glutamate + 2 H+ + Phosphate  (cytosol)
   Genes: NL_bin_23_GM000033

6. Phosphoribosylaminoimidazole synthase, EC 6.3.3.1
   ATP + 2-(Formamido)-N1-(5-phospho-D-ribosyl)acetamidine -> ADP + 5-amino-1-(5-phospho-D-ribosyl)imidazole + H+ + Phosphate  (cytosol)
   Genes: NL_bin_23_GM000116

7. Phosphoribosylaminoimidazole carboxylase, EC 6.3.4.18
   5-amino-1-(5-phospho-D-ribosyl)imidazole + ATP + Bicarbonate -> 5-phosphoribosyl-5-carboxyaminoimidazole + ADP + H+ + Phosphate  (cytosol)
   Genes: NL_bin_23_GM000104

8. Phosphoribosylaminoimidazolecarboxamide formyltransferase, EC 2.1.2.3
   10-Formyltetrahydrofolate + 5-Amino-1-(5-Phospho-D-ribosyl)imidazole-4-carboxamide <-> 5-Formamido-1-(5-phospho-D-ribosyl)imidazole-4-carboxamide + 5,6,7,8-Tetrahydrofolate  (cytosol)
   Genes: NL_bin_23_GM000277

9. IMP cyclohydrolase, EC 2.1.2.3, 3.5.4.10
   H2O + IMP <-> 5-Formamido-1-(5-phospho-D-ribosyl)imidazole-4-carboxamide  (cytosol)
   Genes: NL_bin_23_GM000277

10. GMP synthase, EC 6.3.5.2
   ATP + Ammonium + Xanthosine 5'-phosphate -> AMP + GMP + 2 H+ + Diphosphate  (cytosol)
   Genes: NL_bin_23_GM001193

11. GMP synthase, EC 6.3.5.2
   ATP + L-Glutamine + H2O + Xanthosine 5'-phosphate -> AMP + L-Glutamate + GMP + 2 H+ + Diphosphate  (cytosol)
   Genes: NL_bin_23_GM001193

12. Phosphoribosylaminoimidazolesuccinocarboxamide synthase, EC 6.3.2.6
   5-amino-1-(5-phospho-D-ribosyl)imidazole-4-carboxylate + L-Aspartate + ATP -> (S)-2-[5-Amino-1-(5-phospho-D-ribosyl)imidazole-4-carboxamido]succinate + ADP + H+ + Phosphate  (cytosol)

13. Adenylosuccinate lyase, EC 4.3.2.2
   (S)-2-[5-Amino-1-(5-phospho-D-ribosyl)imidazole-4-carboxamido]succinate <-> 5-Amino-1-(5-Phospho-D-ribosyl)imidazole-4-carboxamide + Fumarate  (cytosol)

Subsystem: Purine and Pyrimidine Biosynthesis